Pathway: Pyruvate metabolism - Rhizobium etli bv. phaseoli IE4803
KEGG pathway rep00620
Organism: Rhizobium etli bv. phaseoli IE4803 (Prokaryotes > Bacteria > Alphaproteobacteria > Rhizobium)
Projected from a reference pathway through KEGG orthologs, so not all of it need apply to this organism.
Class: Metabolism > Carbohydrate metabolism

[Pyruvate oxidation, pyruvate => acetyl-CoA (module M00307, complete in this genome)]
(1) Pyruvate + Thiamin diphosphate => 2-(alpha-Hydroxyethyl)thiamine diphosphate. Pyruvate + Thiamin diphosphate <=> 2-(alpha-Hydroxyethyl)thiamine diphosphate + CO2 (R00014, EC 1.2.4.1). Catalysed by pyruvate dehydrogenase E1 component subunit alpha: pdhA (IE4803_CH01990); pyruvate dehydrogenase E1 component subunit beta: pdhB-1 (IE4803_CH01991).
(2) 2-(alpha-Hydroxyethyl)thiamine diphosphate + Enzyme N6-(lipoyl)lysine <=> [Dihydrolipoyllysine-residue acetyltransferase] S-acetyldihydrolipoyllysine + Thiamin diphosphate (R03270, EC 1.2.4.1). Catalysed by pyruvate dehydrogenase E1 component subunit alpha: pdhA; pyruvate dehydrogenase E1 component subunit beta: pdhB-1.
(3) [Dihydrolipoyllysine-residue acetyltransferase] S-acetyldihydrolipoyllysine <=> Acetyl-CoA + Enzyme N6-(dihydrolipoyl)lysine. Acetyl-CoA + Enzyme N6-(dihydrolipoyl)lysine <=> CoA + [Dihydrolipoyllysine-residue acetyltransferase] S-acetyldihydrolipoyllysine (R02569, EC 2.3.1.12). Catalysed by pyruvate dehydrogenase E2 component (dihydrolipoyllysine-residue acetyltransferase): pdhC-1 (IE4803_CH01992), acoC-1 (IE4803_CH03665), acoC-2 (IE4803_CH03678), pdhC-2 (IE4803_CH03692).
* Alternative to steps 1-3: Pyruvate => Acetyl-CoA. Pyruvate + CoA + NAD+ <=> Acetyl-CoA + CO2 + NADH + H+ (R00209, EC 1.2.1.104). Catalysed by pyruvate dehydrogenase E1 component subunit alpha: pdhA; pyruvate dehydrogenase E1 component subunit beta: pdhB-1; dihydrolipoyl dehydrogenase: lpdA-1 (IE4803_CH01995), lpdA-2 (IE4803_CH03691), IE4803_CH04265, lpdV (IE4803_PD00073); pyruvate dehydrogenase E2 component (dihydrolipoyllysine-residue acetyltransferase): pdhC-1, acoC-1, acoC-2, pdhC-2.
(4) Enzyme N6-(dihydrolipoyl)lysine <=> Enzyme N6-(lipoyl)lysine. Enzyme N6-(dihydrolipoyl)lysine + NAD+ <=> Enzyme N6-(lipoyl)lysine + NADH + H+ (R07618, EC 1.8.1.4). Catalysed by dihydrolipoyl dehydrogenase: lpdA-1, lpdA-2, IE4803_CH04265, lpdV.

[CAM (Crassulacean acid metabolism), dark (module M00168, complete in this genome)]
(1) Phosphoenolpyruvate + CO2 => Oxaloacetate. Orthophosphate + Oxaloacetate <=> H2O + Phosphoenolpyruvate + CO2 (R00345, EC 4.1.1.31). Catalysed by phosphoenolpyruvate carboxylase: ppc (IE4803_CH02253).
(2) Oxaloacetate <=> (S)-Malate. (S)-Malate + NAD+ <=> Oxaloacetate + NADH + H+ (R00342, EC 1.1.1.37). Catalysed by malate dehydrogenase: mdh (IE4803_CH04275).

[CAM (Crassulacean acid metabolism), light (module M00169, complete in this genome)]
(1) (S)-Malate <=> Pyruvate + CO2. (S)-Malate + NADP+ <=> Pyruvate + CO2 + NADPH + H+ (R00216, EC 1.1.1.40). Catalysed by malate dehydrogenase (oxaloacetate-decarboxylating)(NADP+): tme (IE4803_CH00418), IE4803_CH02398.
(2) Pyruvate <=> Phosphoenolpyruvate. ATP + Pyruvate + Orthophosphate <=> AMP + Phosphoenolpyruvate + Diphosphate (R00206, EC 2.7.9.1). Catalysed by pyruvate, orthophosphate dikinase: ppdK (IE4803_CH01009).

[Further reactions]
* Acetyl phosphate <=> Acetate. ATP + Acetate <=> ADP + Acetyl phosphate (R00315, EC 2.7.2.1). Catalysed by acetate kinase: ackA (IE4803_CH03744).
* Phosphoenolpyruvate => Pyruvate. ATP + Pyruvate <=> ADP + Phosphoenolpyruvate (R00200, EC 2.7.1.40). Catalysed by pyruvate kinase: IE4803_CH03916.
* Acetyl phosphate => Acetate. Acetyl phosphate + H2O <=> Acetate + Orthophosphate (R00317, EC 3.6.1.7). Catalysed by acylphosphatase: acyP (IE4803_CH02420).
* Acetate <=> Acetyl adenylate. ATP + Acetate <=> Diphosphate + Acetyl adenylate (R00316, EC 6.2.1.1). Catalysed by acetyl-CoA synthetase: IE4803_CH04145, acsA-1 (IE4803_CH04498), acsA-2 (IE4803_PC00570).
* Acetyl adenylate <=> Acetyl-CoA. Acetyl adenylate + CoA <=> AMP + Acetyl-CoA (R00236, EC 6.2.1.1). Catalysed by acetyl-CoA synthetase: IE4803_CH04145, acsA-1, acsA-2.
* Acetyl-CoA => Acetoacetyl-CoA. 2 Acetyl-CoA <=> CoA + Acetoacetyl-CoA (R00238, EC 2.3.1.9). Catalysed by acetyl-CoA C-acetyltransferase: fadA (IE4803_CH00599), phbA (IE4803_CH04404), IE4803_PA00297, vraB (IE4803_PC00023), IE4803_PD00068.
* Acetyl-CoA => (S)-Malate. (S)-Malate + CoA <=> Acetyl-CoA + H2O + Glyoxylate (R00472, EC 2.3.3.9). Catalysed by malate synthase: glcB (IE4803_CH00052).
* Pyruvate => Oxaloacetate. ATP + Pyruvate + HCO3- <=> ADP + Orthophosphate + Oxaloacetate (R00344, EC 6.4.1.1). Catalysed by pyruvate carboxylase: pyc (IE4803_CH04388).
* Acetyl-CoA => Malonyl-CoA. ATP + Acetyl-CoA + HCO3- <=> ADP + Orthophosphate + Malonyl-CoA (R00742, EC 6.4.1.2). Catalysed by acetyl-CoA carboxylase, biotin carboxylase subunit: accC-1 (IE4803_CH01903), accC-2 (IE4803_PD00633); acetyl-CoA carboxylase carboxyl transferase subunit alpha: accA (IE4803_CH04204); acetyl-CoA carboxylase carboxyl transferase subunit beta: accD (IE4803_CH00022); acetyl-CoA carboxylase biotin carboxyl carrier protein: accB-1 (IE4803_CH01904), accB-2 (IE4803_PD00634); acetyl-CoA/propionyl-CoA/long-chain acyl-CoA carboxylase, biotin carboxylase, biotin carboxyl carrier protein: IE4803_CH03653.
* Acetyl-CoA <=> Acetate. Acetyl-CoA + Propanoate <=> Acetate + Propanoyl-CoA (R00928, EC 2.8.3.1). Catalysed by propionate CoA-transferase: IE4803_CH01735.
* Acetyl-CoA => alpha-Isopropylmalate. alpha-Isopropylmalate + CoA <=> Acetyl-CoA + 3-Methyl-2-oxobutanoic acid + H2O (R01213, EC 2.3.3.13). Catalysed by 2-isopropylmalate synthase: IE4803_CH01430, leuA (IE4803_CH03285).
* (R)-Lactate => Pyruvate. (R)-Lactate + 2 Ferricytochrome c <=> Pyruvate + 2 Ferrocytochrome c + 2 H+ (R00197, EC 1.1.2.4). Catalysed by D-lactate dehydrogenase (cytochrome): IE4803_CH03022.
* Oxaloacetate <=> Phosphoenolpyruvate. ATP + Oxaloacetate <=> ADP + Phosphoenolpyruvate + CO2 (R00341, EC 4.1.1.49). Catalysed by phosphoenolpyruvate carboxykinase (ATP): pckA (IE4803_CH00036).
* Phosphoenolpyruvate => Pyruvate. Nucleoside triphosphate + Pyruvate <=> NDP + Phosphoenolpyruvate (R02320, EC 2.7.1.40). Catalysed by pyruvate kinase: IE4803_CH03916.
* (S)-Malate <=> Fumarate. (S)-Malate <=> Fumarate + H2O (R01082, EC 4.2.1.2). Catalysed by fumarate hydratase, class I: fumA (IE4803_CH02429); fumarate hydratase, class II: fumC (IE4803_CH02426).
* (S)-Lactate => Pyruvate. (S)-Lactate + 2 Ferricytochrome c <=> Pyruvate + 2 Ferrocytochrome c + 2 H+ (R00196, EC 1.1.2.3). Catalysed by L-lactate dehydrogenase (cytochrome): lldD-1 (IE4803_CH00456), lldD-2 (IE4803_CH01881), lldD-3 (IE4803_CH03357).
* Ethanol <=> Acetaldehyde. Ethanol + NADP+ <=> Acetaldehyde + NADPH + H+ (R00746, EC 1.1.1.2). Catalysed by alcohol dehydrogenase (NADP+): adhC (IE4803_CH02891).
* Acetaldehyde <=> Acetate. Acetaldehyde + NAD+ + H2O <=> Acetate + NADH + H+ (R00710, EC 1.2.1.3). Catalysed by aldehyde dehydrogenase (NAD+): IE4803_PC00353, IE4803_PC00600.
* Acetaldehyde <=> Acetate. Acetaldehyde + NADP+ + H2O <=> Acetate + NADPH + H+ (R00711, EC 1.2.1.-). Catalysed by aldehyde dehydrogenase: IE4803_CH04109.
* Ethanol <=> Acetaldehyde. Ethanol + NAD+ <=> Acetaldehyde + NADH + H+ (R00754, EC 1.1.1.1). Catalysed by alcohol dehydrogenase: IE4803_CH01220; S-(hydroxymethyl)glutathione dehydrogenase / alcohol dehydrogenase: adhI-1 (IE4803_CH02281), adhI-2 (IE4803_PC00394); alcohol dehydrogenase, propanol-preferring: IE4803_CH01220, IE4803_PB00059.
* (R)-S-Lactoylglutathione => (R)-Lactate. (R)-S-Lactoylglutathione + H2O <=> Glutathione + (R)-Lactate (R01736, EC 3.1.2.6). Catalysed by hydroxyacylglutathione hydrolase: IE4803_CH03233, gloB (IE4803_CH04186).
* (R)-Lactaldehyde <=> Methylglyoxal. (R)-Lactaldehyde + NAD+ <=> Methylglyoxal + NADH + H+ (R02527, EC 1.1.1.79). Catalysed by glyoxylate/hydroxypyruvate reductase: ghrA-1 (IE4803_CH00201), ghrA-2 (IE4803_PC00351).
* (R)-S-Lactoylglutathione <=> Methylglyoxal. (R)-S-Lactoylglutathione <=> Glutathione + Methylglyoxal (R02530, EC 4.4.1.5). Catalysed by lactoylglutathione lyase: IE4803_CH00518, gloA (IE4803_CH01919).

[Compounds on the reference map, across all species]
Pyruvate; Acetyl-CoA; Acetate; Oxaloacetate; Succinate; Formate; Thiamin diphosphate; Phosphoenolpyruvate; Malonyl-CoA; Acetaldehyde; Fumarate; (S)-Malate; (S)-Lactate; Acetyl phosphate; (R)-Lactate; Acetoacetyl-CoA; (S)-Lactaldehyde; Ethanol; Methylglyoxal; (R)-Lactaldehyde; (R)-2-Hydroxybutane-1,2,4-tricarboxylate; (R)-2-Ethylmalate; alpha-Isopropylmalate; Acetylenedicarboxylate; (R)-S-Lactoylglutathione; 2-Hydroxyethylenedicarboxylate; 2-(alpha-Hydroxyethyl)thiamine diphosphate; Acetyl adenylate; 2-Propylmalate; Enzyme N6-(lipoyl)lysine; Enzyme N6-(dihydrolipoyl)lysine; [Dihydrolipoyllysine-residue acetyltransferase] S-acetyldihydrolipoyllysine

[Modules complete in this genome]
* CAM (Crassulacean acid metabolism), dark (M00168)
* Pyruvate oxidation, pyruvate => acetyl-CoA (M00307)
* CAM (Crassulacean acid metabolism), light (M00169)

[Related pathways]
* Glycolysis / Gluconeogenesis; Citrate cycle (TCA cycle); Fatty acid biosynthesis; Alanine, aspartate and glutamate metabolism; Glycine, serine and threonine metabolism; Valine, leucine and isoleucine biosynthesis; Lysine biosynthesis; Glyoxylate and dicarboxylate metabolism; Propanoate metabolism; Butanoate metabolism; Nicotinate and nicotinamide metabolism
